Alanine and aspartate metabolism in Collinsella sp MS5
Subsystem of AGORA2 Collinsella sp MS5, a genome-scale metabolic model of Collinsella sp MS5, version 2.01. It holds 5 reactions and 9 genes.

- L-alanine ⇌ D-alanine in the cytosol. Alanine Racemase (EC 5.1.1.1), encoded by BN1071_RS01685.
- 2 D-alanine + ATP → ADP + D-Alanyl-D-alanine + H+ + phosphate in the cytosol. D-alanine--D-alanine ligase (EC 6.3.2.4), no gene assigned.
- L-aspartate + ATP + L-citrulline ⇌ AMP + N(omega)-(L-Arginino)succinate + H+ + Diphosphate in the cytosol. argininosuccinate synthase, reversible (EC 6.3.4.5), encoded by BN1071_RS06355.
- N(omega)-(L-Arginino)succinate ⇌ L-arginine + Fumarate in the cytosol. Argininosuccinate Lyase (EC 4.3.2.1), encoded by BN1071_RS06350.
- 2-Oxoglutarate + L-aspartate ⇌ L-glutamate + Oxaloacetate in the cytosol. Aspartate Transaminase (EC 2.6.1.1), encoded by BN1071_RS01185 or BN1071_RS07220 or BN1071_RS00455 or BN1071_RS06545 or BN1071_RS03925 or BN1071_RS02830.

Genes: BN1071_RS01685, BN1071_RS06350, BN1071_RS06355, BN1071_RS01185, BN1071_RS07220, BN1071_RS00455, BN1071_RS06545, BN1071_RS03925, BN1071_RS02830